726.440 (emmamglass/PATHGENN): Propanoate metabolism
Organism: Haemophilus haemolyticus
5 reactions and 6 genes.
The model file names no subsystems; reactions are grouped by the subsystem or pathway that their identifiers have in BiGG, VMH, KEGG or MetaCyc, so a group may be only a fragment of its pathway.
The model names genes by KEGG entries, such as bhud:A6A11_07110. These are probably homologs, not this organism's own genes.

1. 2-Oxobutanoate formate lyase (rxn35425_c), EC 2.3.1.-, 2.3.1.54
   2-Oxobutyrate + CoA <-> Propionyl-CoA + Formate  (cytosol)
   Genes: bhud:A6A11_07110 or hay:C3V42_01945

2. 2-oxobutanoate:ferredoxin 2-oxidoreductase (CoA-propanoylating) (rxn14178_c), EC 1.2.7.1, 1.2.7.2
   CoA + 2-Oxobutyrate + 2 Oxidizedferredoxin <-> CO2 + H+ + Propionyl-CoA + 2 Reducedferredoxin  (cytosol)
   Genes: carg:RSJ17_19510

3. PTAALT-RXN (rxn28107_c), EC 2.3.1.-, 2.3.1.222, 2.3.1.8
   Phosphate + Propionyl-CoA <-> Propionyl phosphate + CoA  (cytosol)
   Genes: hhz:NCTC10839_01731

4. ATP:propanoate phosphotransferase (rxn28091_c), EC 2.7.2.1, 2.7.2.15
   Propionate + ATP <-> ADP + Propionyl phosphate  (cytosol)
   Genes: hhz:NCTC10839_01730

5. Glycerone-Phosphate Phosphate-Lyase (Methylglyoxal-Forming) (rxn00748_c), EC 4.2.3.3
   Glycerone-phosphate -> Phosphate + 2-Oxopropanal  (cytosol)
   Genes: hay:C3V42_01140